Published model iBT721_fixed: NAD Metabolism
Organism: Lactiplantibacillus plantarum WCFS1
1 reaction and 2 genes.
The model file names no subsystems; reactions are grouped by the subsystem or pathway that their identifiers have in BiGG, VMH, KEGG or MetaCyc, so a group may be only a fragment of its pathway.

reaction | equation | compartment | EC | gene rule | PMID
NADH peroxidase | Hydrogen peroxide + H+ + NADH => 2 H2O + NAD+ | cytosol | - | lp_2544 or lp_1445 | -